A KEGG organism pathway
Organism: Pseudomonas sp. CCOS 191 (Prokaryotes > Bacteria > other Gammaproteobacteria > Pseudomonas)
Projected from a reference pathway through KEGG orthologs, so not all of it need apply to this organism.

[Reaction sequence 1]
1) Oxaloacetate + Propanoyl-CoA <=> 2-Methylcitrate. 2-Methylcitrate + CoA <=> Propanoyl-CoA + Oxaloacetate + H2O (R00931, EC 2.3.3.5). Catalysed by 2-methylcitrate synthase: prpC (CCOS191_1800).
2) 2-Methylcitrate => 2-Methyl-trans-aconitate. 2-Methylcitrate <=> 2-Methyl-trans-aconitate + H2O (R11263, EC 4.2.1.117). Catalysed by 2-methylcitrate dehydratase (2-methyl-trans-aconitate forming): acnA1 (CCOS191_1801).
3) 2-Methyl-trans-aconitate <=> (Z)-But-2-ene-1,2,3-tricarboxylate (R11264, EC 5.3.3.-). Catalysed by 2-methylaconitate isomerase: CCOS191_1802.
  Alternative to steps 2-3: 2-Methylcitrate => (Z)-But-2-ene-1,2,3-tricarboxylate. 2-Methylcitrate <=> (Z)-But-2-ene-1,2,3-tricarboxylate + H2O (R04424, EC 4.2.1.79). Catalysed by 2-methylcitrate dehydratase: prpD (CCOS191_1803).
4) (Z)-But-2-ene-1,2,3-tricarboxylate <=> (2S,3R)-3-Hydroxybutane-1,2,3-tricarboxylate. (2S,3R)-3-Hydroxybutane-1,2,3-tricarboxylate <=> (Z)-But-2-ene-1,2,3-tricarboxylate + H2O (R04425, EC 4.2.1.99). Catalysed by aconitate hydratase 2 / 2-methylisocitrate dehydratase: acnB (CCOS191_1804).
5) (2S,3R)-3-Hydroxybutane-1,2,3-tricarboxylate <=> Succinate. (2S,3R)-3-Hydroxybutane-1,2,3-tricarboxylate <=> Pyruvate + Succinate (R00409, EC 4.1.3.30). Catalysed by methylisocitrate lyase: prpB (CCOS191_1799).
6) Succinate => Fumarate. Quinone + Succinate <=> Hydroquinone + Fumarate (R02164, EC 1.3.5.1). Catalysed by succinate dehydrogenase flavoprotein subunit: sdhA (CCOS191_1615); succinate dehydrogenase iron-sulfur subunit: sdhB (CCOS191_1616); succinate dehydrogenase cytochrome b subunit: CCOS191_1613; succinate dehydrogenase membrane anchor subunit: CCOS191_1614.
7) Fumarate => (S)-Malate. (S)-Malate <=> Fumarate + H2O (R01082, EC 4.2.1.2). Catalysed by fumarate hydratase, class I: CCOS191_4292; fumarate hydratase, class II: fumC (CCOS191_3896), fumC1 (CCOS191_4343).
8) (S)-Malate => Oxaloacetate. (S)-Malate + Quinone <=> Oxaloacetate + Hydroquinone (R00361, EC 1.1.5.4). Catalysed by malate dehydrogenase (quinone): mqo3 (CCOS191_3118), mqo1a (CCOS191_3607), mqo2 (CCOS191_4002), mqo1b (CCOS191_4552).

[Further reactions]
  Propanoyl-CoA <=> Propenoyl-CoA. Electron-transferring flavoprotein + Propanoyl-CoA <=> Reduced electron-transferring flavoprotein + Propenoyl-CoA (R04432, EC 1.3.8.1). Catalysed by butyryl-CoA dehydrogenase: mmgC1 (CCOS191_1701).
  Propenoyl-CoA <=> 3-Hydroxypropionyl-CoA. 3-Hydroxypropionyl-CoA <=> Propenoyl-CoA + H2O (R03045, EC 4.2.1.17). Catalysed by enoyl-CoA hydratase: paaF (CCOS191_2659), fadB1 (CCOS191_1702); 3-hydroxyacyl-CoA dehydrogenase / enoyl-CoA hydratase / 3-hydroxybutyryl-CoA epimerase / enoyl-CoA isomerase: fadB (CCOS191_3591).
  3-Oxopropanoate => Acetyl-CoA. 3-Oxopropanoate + CoA + NAD+ <=> Acetyl-CoA + CO2 + NADH + H+ (R00705, EC 1.2.1.18, 1.2.1.27). Catalysed by malonate-semialdehyde dehydrogenase (acetylating) / methylmalonate-semialdehyde dehydrogenase: ALDH6A1 (CCOS191_4682), mmsA (CCOS191_0810).
  3-Oxopropanoate => Acetyl-CoA. 3-Oxopropanoate + CoA + NADP+ <=> Acetyl-CoA + CO2 + NADPH + H+ (R00706, EC 1.2.1.18). Catalysed by malonate-semialdehyde dehydrogenase (acetylating) / methylmalonate-semialdehyde dehydrogenase: ALDH6A1, mmsA.
  (S)-Methylmalonyl-CoA <=> (R)-Methylmalonyl-CoA. (R)-Methylmalonyl-CoA <=> (S)-Methylmalonyl-CoA (R02765, EC 5.1.99.1). Catalysed by methylmalonyl-CoA/ethylmalonyl-CoA epimerase: CCOS191_3057.
  Propanoyl-CoA <=> Propionyladenylate. Propionyladenylate + CoA <=> AMP + Propanoyl-CoA (R00926, EC 6.2.1.1, 6.2.1.17). Catalysed by acetyl-CoA synthetase: acsA1b (CCOS191_1428), acsA2 (CCOS191_0704), CCOS191_1698; propionyl-CoA synthetase: CCOS191_1727.
  Propionyladenylate <=> Propanoate. ATP + Propanoate <=> Diphosphate + Propionyladenylate (R01354, EC 6.2.1.1, 6.2.1.17). Catalysed by acetyl-CoA synthetase: acsA1b, acsA2, CCOS191_1698; propionyl-CoA synthetase: CCOS191_1727.
  Propanoyl phosphate <=> Propanoyl-CoA. Propanoyl-CoA + Orthophosphate <=> Propanoyl phosphate + CoA (R00921, EC 2.3.1.8). Catalysed by phosphate acetyltransferase: pta (CCOS191_0872).
  Thiamin diphosphate + 2-Oxobutanoate => 2-(alpha-Hydroxypropyl)thiamine diphosphate. 2-Oxobutanoate + Thiamin diphosphate <=> 2-(alpha-Hydroxypropyl)thiamine diphosphate + CO2 (R10996, EC 1.2.4.4). Catalysed by 2-oxoisovalerate dehydrogenase E1 component subunit alpha: bkdA1 (CCOS191_1452); 2-oxoisovalerate dehydrogenase E1 component subunit beta: bkdA2 (CCOS191_1451).
  2-(alpha-Hydroxypropyl)thiamine diphosphate + Enzyme N6-(lipoyl)lysine <=> Enzyme N6-(S-propyldihydrolipoyl)lysine + Thiamin diphosphate (R10997, EC 1.2.4.4). Catalysed by 2-oxoisovalerate dehydrogenase E1 component subunit alpha: bkdA1; 2-oxoisovalerate dehydrogenase E1 component subunit beta: bkdA2.
  Enzyme N6-(S-propyldihydrolipoyl)lysine => Enzyme N6-(dihydrolipoyl)lysine + Propanoyl-CoA. Propanoyl-CoA + Enzyme N6-(dihydrolipoyl)lysine <=> CoA + Enzyme N6-(S-propyldihydrolipoyl)lysine (R10998, EC 2.3.1.168). Catalysed by 2-oxoisovalerate dehydrogenase E2 component (dihydrolipoyl transacylase): bkdB (CCOS191_1450).
  Enzyme N6-(dihydrolipoyl)lysine => Enzyme N6-(lipoyl)lysine. Enzyme N6-(dihydrolipoyl)lysine + NAD+ <=> Enzyme N6-(lipoyl)lysine + NADH + H+ (R07618, EC 1.8.1.4). Catalysed by dihydrolipoyl dehydrogenase: lpd3 (CCOS191_5262), lpdV (CCOS191_1449), lpdG (CCOS191_1619).
  3-Oxopropanoate <=> beta-Alanine. L-Alanine + 3-Oxopropanoate <=> Pyruvate + beta-Alanine (R00907, EC 2.6.1.18). Catalysed by beta-alanine--pyruvate transaminase: CCOS191_0809.
  Acetyl-CoA => Malonyl-CoA. ATP + Acetyl-CoA + HCO3- <=> ADP + Orthophosphate + Malonyl-CoA (R00742, EC 6.4.1.2). Catalysed by acetyl-CoA carboxylase, biotin carboxylase subunit: accC2 (CCOS191_2254), accC1 (CCOS191_0751); acetyl-CoA carboxylase carboxyl transferase subunit alpha: accA (CCOS191_1132); acetyl-CoA carboxylase carboxyl transferase subunit beta: accD (CCOS191_3640); acetyl-CoA carboxylase biotin carboxyl carrier protein: accB (CCOS191_0752), CCOS191_2253.
  (S)-Methylmalonate semialdehyde => Propanoyl-CoA. (S)-Methylmalonate semialdehyde + CoA + NAD+ <=> Propanoyl-CoA + CO2 + NADH + H+ (R00935, EC 1.2.1.27). Catalysed by malonate-semialdehyde dehydrogenase (acetylating) / methylmalonate-semialdehyde dehydrogenase: ALDH6A1, mmsA.
  Succinate <=> Succinyl-CoA. ATP + Succinate + CoA <=> ADP + Orthophosphate + Succinyl-CoA (R00405, EC 6.2.1.5). Catalysed by succinyl-CoA synthetase alpha subunit: sucD (CCOS191_1621); succinyl-CoA synthetase beta subunit: sucC (CCOS191_1620).

Name of this pathway: Propanoate metabolism - Pseudomonas sp. CCOS 191
KEGG pathway psec00640
Class: Metabolism > Carbohydrate metabolism

[Modules complete in this genome]
  Methylcitrate cycle (M00982)
